# Biosynthesis of nucleotide sugars - Mesoplasma chauliocola
KEGG pathway mchc01250
Organism: Mesoplasma chauliocola (Prokaryotes > Bacteria > Mycoplasmatota > Mesoplasma)
Genes are placed on KEGG's reference pathway by orthology. The organism may not use every step.
Only part of this genome's gene assignments is listed here.
Class: Pathway map

## UDP-Glc biosynthesis, Glc => UDP-Glc (module M00549, partly present)
Step 1: alpha-D-Glucose => alpha-D-Glucose 6-phosphate. ATP + alpha-D-Glucose <=> ADP + alpha-D-Glucose 6-phosphate (R01786, EC 2.7.1.2). Catalysed by glucokinase: CK556_01890.
Step 2: alpha-D-Glucose 6-phosphate => D-Glucose 1-phosphate. D-Glucose 1-phosphate <=> alpha-D-Glucose 6-phosphate (R00959, EC 5.4.2.2). Catalysed by phosphoglucomutase: CK556_00675.
Step 3: D-Glucose 1-phosphate => UDP-glucose. Reaction R00289.

## Further reactions
- D-Fructose 6-phosphate <=> D-Mannose 6-phosphate. D-Mannose 6-phosphate <=> D-Fructose 6-phosphate (R00772, EC 5.3.1.8). Catalysed by mannose-6-phosphate isomerase: CK556_03615.
- alpha-D-Glucose 6-phosphate <=> D-Fructose 6-phosphate (R13199, EC 5.3.1.9). Catalysed by glucose-6-phosphate isomerase: CK556_01405.
- D-Fructose => D-Fructose 6-phosphate. ATP + D-Fructose <=> ADP + D-Fructose 6-phosphate (R00760, EC 2.7.1.4). Catalysed by fructokinase: CK556_02920.
